Transport reactions in Homo sapiens (part 15 of 21)
Subsystem of Generic genome-scale metabolic model of Homo sapiens (QuantitativeBiology/ai-hackathon-humangem), a genome-scale metabolic model of Homo sapiens. It holds 4018 reactions and 538 genes.

reaction | equation | compartment | EC | gene rule | PMID
transport of D-ribulose (cytosol to extracellular) | D-ribulose [cytosol] <-> D-ribulose [extracellular] | several | - | - | -
transport of glucose-1,6-bisphosphate (cytosol to extracellular) | glucose-1,6-bisphosphate [cytosol] <-> glucose-1,6-bisphosphate [extracellular] | several | - | - | -
transport of hyodeoxycholate (cytosol to extracellular) | hyodeoxycholate [cytosol] <-> hyodeoxycholate [extracellular] | several | - | - | -
transport of glycodeoxycholate (cytosol to extracellular) | glycodeoxycholate [cytosol] <-> glycodeoxycholate [extracellular] | several | - | - | -
transport of agmatine (cytosol to extracellular) | agmatine [cytosol] <-> agmatine [extracellular] | several | - | SLC22A2 | -
transport of agmatine (cytosol to mitochondria) | agmatine [cytosol] <-> agmatine [mitochondria] | several | - | - | -
transport of Fe3+ (cytosol to extracellular) | Fe3+ [extracellular] -> Fe3+ [cytosol] | several | - | HEPH or SLC40A1 | -
transport of quinidine (cytosol to extracellular) | H+ [cytosol] + quinidine [extracellular] -> H+ [extracellular] + quinidine [cytosol] | several | - | SLC67A1 | -
transport of Mg2+ (cytosol to extracellular) | Mg2+ [extracellular] -> Mg2+ [cytosol] | several | - | SLC41A1 or SLC41A2 | -
transport of Cu2+ (cytosol to extracellular) | Cu2+ [extracellular] -> Cu2+ [cytosol] | several | - | SLC31A1 | -
transport of lipoic acid (cytosol to extracellular) | lipoic acid [extracellular] + 2 Na+ [extracellular] -> lipoic acid [cytosol] + 2 Na+ [cytosol] | several | - | SLC5A6 | 9516450, 10329687, 15561972
transport of 1,2-diacylglycerol-LD-PE pool (cytosol to endoplasmic reticulum) | 1,2-diacylglycerol-LD-PE pool [endoplasmic reticulum] -> 1,2-diacylglycerol-LD-PE pool [cytosol] | several | - | - | -
transport of LacCer pool (cytosol to endoplasmic reticulum) | LacCer pool [endoplasmic reticulum] <-> LacCer pool [cytosol] | several | - | - | -
transport of LacCer pool (cytosol to Golgi apparatus) | LacCer pool [cytosol] <-> LacCer pool [Golgi apparatus] | several | - | - | -
transport of LacCer pool (cytosol to lysosome) | LacCer pool [cytosol] <-> LacCer pool [lysosome] | several | - | - | -
transport of LacCer pool (cytosol to extracellular) | LacCer pool [cytosol] <-> LacCer pool [extracellular] | several | - | - | -
Lactosylceramide Endocytosis | LacCer pool [extracellular] -> LacCer pool [Golgi apparatus] | several | - | - | -
Lactosylceramide Endocytosis | LacCer pool [extracellular] -> LacCer pool [lysosome] | several | - | - | -
transport of GSSG (cytosol to endoplasmic reticulum) | GSSG [endoplasmic reticulum] <-> GSSG [cytosol] | several | - | - | -
Oxidized Glutathione Irreversible Active Transport (Rbc) | ATP [cytosol] + GSSG [cytosol] + H2O [cytosol] -> ADP [cytosol] + GSSG [extracellular] + H+ [cytosol] + Pi [cytosol] | several | - | - | 21749716
transport of gpi_sig (cytosol to endoplasmic reticulum) | gpi_sig [endoplasmic reticulum] <-> gpi_sig [cytosol] | several | - | - | -
transport of gpi_sig (cytosol to extracellular) | gpi_sig [cytosol] <-> gpi_sig [extracellular] | several | - | - | -
transport of m3gacpail_prot heparan sulfate (cytosol to endoplasmic reticulum) | m3gacpail_prot heparan sulfate [endoplasmic reticulum] <-> m3gacpail_prot heparan sulfate [cytosol] | several | - | - | -
transport of m3gacpail_prot heparan sulfate (cytosol to extracellular) | m3gacpail_prot heparan sulfate [cytosol] <-> m3gacpail_prot heparan sulfate [extracellular] | several | - | - | -
transport of mem2emgacpail_prot heparan sulfate (cytosol to endoplasmic reticulum) | mem2emgacpail_prot heparan sulfate [endoplasmic reticulum] <-> mem2emgacpail_prot heparan sulfate [cytosol] | several | - | - | -
transport of mem2emgacpail_prot heparan sulfate (cytosol to extracellular) | mem2emgacpail_prot heparan sulfate [cytosol] <-> mem2emgacpail_prot heparan sulfate [extracellular] | several | - | - | -
transport of dem2emgacpail_prot heparan sulfate (cytosol to endoplasmic reticulum) | dem2emgacpail_prot heparan sulfate [endoplasmic reticulum] <-> dem2emgacpail_prot heparan sulfate [cytosol] | several | - | - | -
transport of dem2emgacpail_prot heparan sulfate (cytosol to extracellular) | dem2emgacpail_prot heparan sulfate [cytosol] <-> dem2emgacpail_prot heparan sulfate [extracellular] | several | - | - | -
transport of dgpi_prot heparan sulfate (cytosol to endoplasmic reticulum) | dgpi_prot heparan sulfate [endoplasmic reticulum] <-> dgpi_prot heparan sulfate [cytosol] | several | - | - | -
transport of dgpi_prot heparan sulfate (cytosol to extracellular) | dgpi_prot heparan sulfate [cytosol] <-> dgpi_prot heparan sulfate [extracellular] | several | - | - | -
transport of ethanolamine-phosphate (cytosol to endoplasmic reticulum) | ethanolamine-phosphate [endoplasmic reticulum] <-> ethanolamine-phosphate [cytosol] | several | - | - | -
Transport of Ethanolamine Phosphate | ethanolamine-phosphate [extracellular] <-> ethanolamine-phosphate [cytosol] | several | - | - | -
transport of L-iduronic acid (cytosol to extracellular) | L-iduronic acid [cytosol] -> L-iduronic acid [extracellular] | several | - | - | -
transport of 4-aminobutanal (cytosol to extracellular) | 4-aminobutanal [cytosol] <-> 4-aminobutanal [extracellular] | several | - | - | -
transport of alloxan (cytosol to extracellular) | alloxan [cytosol] <-> alloxan [extracellular] | several | - | - | -
transport of sphingosine (cytosol to extracellular) | sphingosine [cytosol] <-> sphingosine [extracellular] | several | - | - | -
transport of ADP-ribose-2-phosphate (cytosol to extracellular) | ADP-ribose-2-phosphate [cytosol] <-> ADP-ribose-2-phosphate [extracellular] | several | - | - | -
transport of G00040 (cytosol to extracellular) | G00040 [cytosol] <-> G00040 [extracellular] | several | - | - | -
transport of G00079 (cytosol to extracellular) | G00079 [cytosol] <-> G00079 [extracellular] | several | - | - | -
transport of G00082 (cytosol to extracellular) | G00082 [cytosol] <-> G00082 [extracellular] | several | - | - | -
transport of G00083 (cytosol to extracellular) | G00083 [cytosol] <-> G00083 [extracellular] | several | - | - | -
transport of V3(NeuAc)2-Gb5Cer (cytosol to extracellular) | V3(NeuAc)2-Gb5Cer [cytosol] <-> V3(NeuAc)2-Gb5Cer [extracellular] | several | - | - | -
transport of G00086 (cytosol to extracellular) | G00086 [cytosol] <-> G00086 [extracellular] | several | - | - | -
transport of homovanillate (cytosol to extracellular) | homovanillate [cytosol] -> homovanillate [extracellular] | several | - | - | -
transport of 4-hydroxyretinoic acid (cytosol to extracellular) | 4-hydroxy-all-trans-retinoate [cytosol] <-> 4-hydroxy-all-trans-retinoate [extracellular] | several | - | - | -
transport of 3-deoxy-D-glycero-D-galacto-2... (cytosol to extracellular) | 3-deoxy-D-glycero-D-galacto-2-nonulosonic acid [cytosol] <-> 3-deoxy-D-glycero-D-galacto-2-nonulosonic acid [extracellular] | several | - | - | -
transport of eumelanin (cytosol to extracellular) | eumelanin [cytosol] <-> eumelanin [extracellular] | several | - | - | -
transport of 1,2-diacylglycerol-LD-TAG pool (cytosol to Golgi apparatus) | 1,2-diacylglycerol-LD-TAG pool [Golgi apparatus] -> 1,2-diacylglycerol-LD-TAG pool [cytosol] | several | - | - | -
transport of AMP (cytosol to Golgi apparatus) | AMP [Golgi apparatus] <-> AMP [cytosol] | several | - | - | -
transport of phosphatidate-LD-PC pool (cytosol to Golgi apparatus) | phosphatidate-LD-PC pool [Golgi apparatus] -> phosphatidate-LD-PC pool [cytosol] | several | - | - | -
phosphatidate-LD-PC pool transport(Cytosol to Mitochondria) | phosphatidate-LD-PC pool [cytosol] <-> phosphatidate-LD-PC pool [mitochondria] | several | - | - | -
transport of n5m2masn (cytosol to Golgi apparatus) | n5m2masn [Golgi apparatus] <-> n5m2masn [cytosol] | several | - | - | -
transport of n5m2masn (cytosol to extracellular) | n5m2masn [cytosol] <-> n5m2masn [extracellular] | several | - | - | -
transport of glcnac-alpha-1,4-core 2 (cytosol to Golgi apparatus) | glcnac-alpha-1,4-core 2 [Golgi apparatus] <-> glcnac-alpha-1,4-core 2 [cytosol] | several | - | - | -
transport of glcnac-alpha-1,4-core 2 (cytosol to extracellular) | glcnac-alpha-1,4-core 2 [cytosol] <-> glcnac-alpha-1,4-core 2 [extracellular] | several | - | - | -
transport of core 5 (cytosol to Golgi apparatus) | core 5 [Golgi apparatus] <-> core 5 [cytosol] | several | - | - | -
transport of core 5 (cytosol to extracellular) | core 5 [cytosol] <-> core 5 [extracellular] | several | - | - | -
transport of core 7 (cytosol to Golgi apparatus) | core 7 [Golgi apparatus] <-> core 7 [cytosol] | several | - | - | -
transport of core 7 (cytosol to extracellular) | core 7 [cytosol] <-> core 7 [extracellular] | several | - | - | -
transport of core 8 (cytosol to Golgi apparatus) | core 8 [Golgi apparatus] <-> core 8 [cytosol] | several | - | - | -
transport of core 8 (cytosol to extracellular) | core 8 [cytosol] <-> core 8 [extracellular] | several | - | - | -
transport of fatty acid pool (cytosol to lysosome) | fatty acid pool [lysosome] -> fatty acid pool [cytosol] | several | - | - | -
transport of fatty acid pool (cytosol to extracellular) | fatty acid pool [cytosol] -> fatty acid pool [extracellular] | several | - | - | -
fatty acid pool transport (Cytosol to Peroxisome) | fatty acid pool [cytosol] <-> fatty acid pool [peroxisome] | several | - | - | -
transport of tetrahydrobiopterin (cytosol to nucleus) | tetrahydrobiopterin [nucleus] <-> tetrahydrobiopterin [cytosol] | several | - | - | -
Transport of 5,6,7,8-Tetrahydrobiopterin | tetrahydrobiopterin [cytosol] <-> tetrahydrobiopterin [extracellular] | several | - | - | 24870542
transport of glycolate (cytosol to mitochondria) | glycolate [mitochondria] <-> glycolate [cytosol] | several | - | - | -
transport of glycolate (cytosol to peroxisome) | glycolate [cytosol] -> glycolate [peroxisome] | several | - | PXMP2 | 19352492
Diffusion of Glycolate | glycolate [cytosol] <-> glycolate [extracellular] | several | - | - | -
transport of indoleacetate (cytosol to mitochondria) | indoleacetate [mitochondria] <-> indoleacetate [cytosol] | several | - | - | -
Transport of Indole-3-Acetate | indoleacetate [cytosol] <-> indoleacetate [extracellular] | several | - | - | -
transport of L-1-pyrroline-3-hydroxy-5-carboxylate (cytosol to mitochondria) | L-1-pyrroline-3-hydroxy-5-carboxylate [mitochondria] <-> L-1-pyrroline-3-hydroxy-5-carboxylate [cytosol] | several | - | - | -
transport of OAA (cytosol to peroxisome) | OAA [peroxisome] <-> OAA [cytosol] | several | - | PXMP2 | 19352492
Transport of Oxaloacetate, Proton Symport | H+ [cytosol] + OAA [cytosol] <-> H+ [extracellular] + OAA [extracellular] | several | - | - | 10722937
transport of deoxycholoyl-CoA (cytosol to endoplasmic reticulum) | deoxycholoyl-CoA [endoplasmic reticulum] <-> deoxycholoyl-CoA [cytosol] | several | - | - | -
transport of deoxycholoyl-CoA (cytosol to peroxisome) | deoxycholoyl-CoA [cytosol] <-> deoxycholoyl-CoA [peroxisome] | several | - | - | -
transport of dolichol (cytosol to extracellular) | dolichol [cytosol] -> dolichol [extracellular] | several | - | - | -
Transport of 3-Hydroxyanthranilate | 3-hydroxyanthranilate [extracellular] <-> 3-hydroxyanthranilate [cytosol] | several | - | - | -
transport of phosphatidate-LD-PC pool (cytosol to endoplasmic reticulum) | phosphatidate-LD-PC pool [endoplasmic reticulum] -> phosphatidate-LD-PC pool [cytosol] | several | - | - | -
exchange of NADP+ and NADPH (cytosol to nucleus) | NADP+ [cytosol] + NADPH [nucleus] <-> NADP+ [nucleus] + NADPH [cytosol] | several | - | - | -
transport of glycogen (cytosol to extracellular) | glycogen [cytosol] <-> glycogen [extracellular] | several | - | - | -
transport of glycophosphatidylinositol... (cytosol to endoplasmic reticulum) | glycophosphatidylinositol-(GPI)-anchored-protein-precursor [endoplasmic reticulum] <-> glycophosphatidylinositol-(GPI)-anchored-protein-precursor [cytosol] | several | - | - | -
transport of glycophosphatidylinositol... (cytosol to extracellular) | glycophosphatidylinositol-(GPI)-anchored-protein-precursor [cytosol] <-> glycophosphatidylinositol-(GPI)-anchored-protein-precursor [extracellular] | several | - | - | -
transport of (10Z)-heptadecenoic acid (cytosol to lysosome) | (10Z)-heptadecenoic acid [lysosome] -> (10Z)-heptadecenoic acid [cytosol] | several | - | - | -
transport of (11Z,14Z)-eicosadienoic acid (cytosol to lysosome) | (11Z,14Z)-eicosadienoic acid [lysosome] -> (11Z,14Z)-eicosadienoic acid [cytosol] | several | - | - | -
transport of (11Z,14Z,17Z)-eicosatrienoic acid (cytosol to lysosome) | (11Z,14Z,17Z)-eicosatrienoic acid [lysosome] -> (11Z,14Z,17Z)-eicosatrienoic acid [cytosol] | several | - | - | -
transport of (13Z)-eicosenoic acid (cytosol to lysosome) | (13Z)-eicosenoic acid [lysosome] -> (13Z)-eicosenoic acid [cytosol] | several | - | - | -
transport of (13Z)-octadecenoic acid (cytosol to lysosome) | (13Z)-octadecenoic acid [lysosome] -> (13Z)-octadecenoic acid [cytosol] | several | - | - | -
transport of (13Z,16Z)-docosadienoic acid (cytosol to lysosome) | (13Z,16Z)-docosadienoic acid [lysosome] -> (13Z,16Z)-docosadienoic acid [cytosol] | several | - | - | -
transport of (4Z,7Z,10Z,13Z,16Z)-DPA (cytosol to lysosome) | (4Z,7Z,10Z,13Z,16Z)-DPA [lysosome] -> (4Z,7Z,10Z,13Z,16Z)-DPA [cytosol] | several | - | - | -
transport of (6Z,9Z)-octadecadienoic acid (cytosol to lysosome) | (6Z,9Z)-octadecadienoic acid [lysosome] -> (6Z,9Z)-octadecadienoic acid [cytosol] | several | - | - | -
transport of (6Z,9Z,12Z,15Z,18Z)-TPA (cytosol to lysosome) | (6Z,9Z,12Z,15Z,18Z)-TPA [lysosome] -> (6Z,9Z,12Z,15Z,18Z)-TPA [cytosol] | several | - | - | -
transport of (6Z,9Z,12Z,15Z,18Z,21Z)-THA (cytosol to lysosome) | (6Z,9Z,12Z,15Z,18Z,21Z)-THA [lysosome] -> (6Z,9Z,12Z,15Z,18Z,21Z)-THA [cytosol] | several | - | - | -
transport of (7Z)-octadecenoic acid (cytosol to lysosome) | (7Z)-octadecenoic acid [lysosome] -> (7Z)-octadecenoic acid [cytosol] | several | - | - | -
transport of (7Z)-tetradecenoic acid (cytosol to lysosome) | (7Z)-tetradecenoic acid [lysosome] -> (7Z)-tetradecenoic acid [cytosol] | several | - | - | -
transport of (9E)-tetradecenoic acid (cytosol to lysosome) | (9E)-tetradecenoic acid [lysosome] -> (9E)-tetradecenoic acid [cytosol] | several | - | - | -
transport of (9Z,12Z,15Z,18Z)-TTA (cytosol to lysosome) | (9Z,12Z,15Z,18Z)-TTA [lysosome] -> (9Z,12Z,15Z,18Z)-TTA [cytosol] | several | - | - | -
transport of (9Z,12Z,15Z,18Z,21Z)-TPA (cytosol to lysosome) | (9Z,12Z,15Z,18Z,21Z)-TPA [lysosome] -> (9Z,12Z,15Z,18Z,21Z)-TPA [cytosol] | several | - | - | -
transport of 10,13,16,19-docosatetraenoic acid (cytosol to lysosome) | 10,13,16,19-docosatetraenoic acid [lysosome] -> 10,13,16,19-docosatetraenoic acid [cytosol] | several | - | - | -
transport of 10,13,16-docosatriynoic acid (cytosol to lysosome) | (10Z,13Z,16Z)-docosatrienoic acid [lysosome] -> (10Z,13Z,16Z)-docosatrienoic acid [cytosol] | several | - | - | -
transport of 12,15,18,21-tetracosatetraenoic acid (cytosol to lysosome) | 12,15,18,21-tetracosatetraenoic acid [lysosome] -> 12,15,18,21-tetracosatetraenoic acid [cytosol] | several | - | - | -
transport of 13,16,19-docosatrienoic acid (cytosol to lysosome) | 13,16,19-docosatrienoic acid [lysosome] -> 13,16,19-docosatrienoic acid [cytosol] | several | - | - | -
transport of 7-palmitoleic acid (cytosol to lysosome) | 7-palmitoleic acid [lysosome] -> 7-palmitoleic acid [cytosol] | several | - | - | -
transport of 8,11-eicosadienoic acid (cytosol to lysosome) | 8,11-eicosadienoic acid [lysosome] -> 8,11-eicosadienoic acid [cytosol] | several | - | - | -
transport of 9-eicosenoic acid (cytosol to lysosome) | 9-eicosenoic acid [lysosome] -> 9-eicosenoic acid [cytosol] | several | - | - | -
transport of 9-heptadecylenic acid (cytosol to lysosome) | 9-heptadecylenic acid [lysosome] -> 9-heptadecylenic acid [cytosol] | several | - | - | -
transport of adrenic acid (cytosol to lysosome) | adrenic acid [lysosome] -> adrenic acid [cytosol] | several | - | - | -
transport of arachidonate (cytosol to lysosome) | arachidonate [lysosome] -> arachidonate [cytosol] | several | - | - | -
transport of behenic acid (cytosol to lysosome) | behenic acid [lysosome] -> behenic acid [cytosol] | several | - | - | -
transport of behenic acid (cytosol to extracellular) | ATP [cytosol] + behenic acid [cytosol] + H2O [cytosol] -> ADP [cytosol] + behenic acid [extracellular] + H+ [cytosol] + Pi [cytosol] | several | - | - | -
transport of behenic acid (cytosol to extracellular) | behenic acid [extracellular] -> behenic acid [cytosol] | several | - | SLC27A6 or FABP3 or SLC27A1 or CD36 or SLC27A3 or FABP2 or FABP1 or FABP7 or FABP5 or SLC27A4 or FABP6 or FABP4 or FABP12 or FABP9 | -
transport of cerotic acid (cytosol to lysosome) | cerotic acid [lysosome] -> cerotic acid [cytosol] | several | - | - | -
transport of cerotic acid (cytosol to extracellular) | ATP [cytosol] + cerotic acid [cytosol] + H2O [cytosol] -> ADP [cytosol] + cerotic acid [extracellular] + H+ [cytosol] + Pi [cytosol] | several | - | ABCA1 | -
transport of cerotic acid (cytosol to extracellular) | cerotic acid [extracellular] -> cerotic acid [cytosol] | several | - | SLC27A6 or FABP3 or SLC27A1 or CD36 or SLC27A3 or FABP2 or FABP1 or FABP7 or FABP5 or SLC27A4 or FABP6 or FABP4 or FABP12 or FABP9 | -
transport of cis-cetoleic acid (cytosol to lysosome) | cis-cetoleic acid [lysosome] -> cis-cetoleic acid [cytosol] | several | - | - | -
transport of cis-cetoleic acid (cytosol to extracellular) | ATP [cytosol] + cis-cetoleic acid [cytosol] + H2O [cytosol] -> ADP [cytosol] + cis-cetoleic acid [extracellular] + H+ [cytosol] + Pi [cytosol] | several | - | ABCA1 | -
transport of cis-cetoleic acid (cytosol to extracellular) | cis-cetoleic acid [extracellular] -> cis-cetoleic acid [cytosol] | several | - | SLC27A6 or FABP3 or SLC27A1 or CD36 or SLC27A3 or FABP2 or FABP1 or FABP7 or FABP5 or SLC27A4 or FABP6 or FABP4 or FABP12 or FABP9 | -
transport of cis-erucic acid (cytosol to lysosome) | cis-erucic acid [lysosome] -> cis-erucic acid [cytosol] | several | - | - | -
transport of cis-erucic acid (cytosol to extracellular) | ATP [cytosol] + cis-erucic acid [cytosol] + H2O [cytosol] -> ADP [cytosol] + cis-erucic acid [extracellular] + H+ [cytosol] + Pi [cytosol] | several | - | - | -
transport of cis-erucic acid (cytosol to extracellular) | cis-erucic acid [extracellular] -> cis-erucic acid [cytosol] | several | - | SLC27A6 or FABP3 or SLC27A1 or CD36 or SLC27A3 or FABP2 or FABP1 or FABP7 or FABP5 or SLC27A4 or FABP6 or FABP4 or FABP12 or FABP9 | -
transport of cis-gondoic acid (cytosol to lysosome) | cis-gondoic acid [lysosome] -> cis-gondoic acid [cytosol] | several | - | - | -
transport of cis-gondoic acid (cytosol to extracellular) | ATP [cytosol] + cis-gondoic acid [cytosol] + H2O [cytosol] -> ADP [cytosol] + cis-gondoic acid [extracellular] + H+ [cytosol] + Pi [cytosol] | several | - | - | -
transport of cis-gondoic acid (cytosol to extracellular) | cis-gondoic acid [extracellular] -> cis-gondoic acid [cytosol] | several | - | SLC27A6 or FABP3 or SLC27A1 or CD36 or SLC27A3 or FABP2 or FABP1 or FABP7 or FABP5 or SLC27A4 or FABP6 or FABP4 or FABP12 or FABP9 | -
Transport of 11-Cis-Eicosenoate, Active | ATP [cytosol] + cis-gondoic acid [extracellular] + H2O [cytosol] -> ADP [cytosol] + cis-gondoic acid [cytosol] + H+ [cytosol] + Pi [cytosol] | several | - | SLC27A5 or SLC27A6 or SLC27A1 or SLC27A2 or SLC27A3 or SLC27A4 | 16868315, 17901542, 16357361, 17495600
transport of cis-vaccenic acid (cytosol to lysosome) | cis-vaccenic acid [lysosome] -> cis-vaccenic acid [cytosol] | several | - | - | -
transport of cis-vaccenic acid (cytosol to extracellular) | ATP [cytosol] + cis-vaccenic acid [cytosol] + H2O [cytosol] -> ADP [cytosol] + cis-vaccenic acid [extracellular] + H+ [cytosol] + Pi [cytosol] | several | - | ABCA1 | -
transport of cis-vaccenic acid (cytosol to extracellular) | cis-vaccenic acid [extracellular] -> cis-vaccenic acid [cytosol] | several | - | SLC27A6 or FABP3 or SLC27A1 or CD36 or SLC27A3 or FABP2 or FABP1 or FABP7 or FABP5 or SLC27A4 or FABP6 or FABP4 or FABP12 or FABP9 | -
transport of DHA (cytosol to lysosome) | DHA [lysosome] -> DHA [cytosol] | several | - | - | -
transport of DHA (cytosol to extracellular) | ATP [cytosol] + DHA [cytosol] + H2O [cytosol] -> ADP [cytosol] + DHA [extracellular] + H+ [cytosol] + Pi [cytosol] | several | - | ABCA1 | -
transport of DHA (cytosol to extracellular) | DHA [extracellular] -> DHA [cytosol] | several | - | SLC27A6 or FABP3 or SLC27A1 or CD36 or SLC27A3 or FABP2 or FABP1 or FABP7 or FABP5 or SLC27A4 or FABP6 or FABP4 or FABP12 or FABP9 | -
transport of DHA (cytosol to extracellular) | DHA [extracellular] + Na+ [extracellular] -> DHA [cytosol] + Na+ [cytosol] | several | 6.2.1.- | SLC27A6 or SLC27A1 or SLC27A3 or SLC27A4 | -
transport of dihomo-gamma-linolenate (cytosol to lysosome) | dihomo-gamma-linolenate [lysosome] -> dihomo-gamma-linolenate [cytosol] | several | - | - | -
transport of DPA (cytosol to lysosome) | DPA [lysosome] -> DPA [cytosol] | several | - | - | -
transport of DPA (cytosol to extracellular) | ATP [cytosol] + DPA [cytosol] + H2O [cytosol] -> ADP [cytosol] + DPA [extracellular] + H+ [cytosol] + Pi [cytosol] | several | - | ABCA1 | -
transport of DPA (cytosol to extracellular) | DPA [extracellular] -> DPA [cytosol] | several | - | SLC27A6 or FABP3 or SLC27A1 or CD36 or SLC27A3 or FABP2 or FABP1 or FABP7 or FABP5 or SLC27A4 or FABP6 or FABP4 or FABP12 or FABP9 | -
transport of eicosanoate (cytosol to lysosome) | eicosanoate [lysosome] -> eicosanoate [cytosol] | several | - | - | -
transport of eicosanoate (cytosol to extracellular) | ATP [cytosol] + eicosanoate [cytosol] + H2O [cytosol] -> ADP [cytosol] + eicosanoate [extracellular] + H+ [cytosol] + Pi [cytosol] | several | - | - | -
transport of eicosanoate (cytosol to extracellular) | eicosanoate [extracellular] -> eicosanoate [cytosol] | several | - | SLC27A6 or FABP3 or SLC27A1 or CD36 or SLC27A3 or FABP2 or FABP1 or FABP7 or FABP5 or SLC27A4 or FABP6 or FABP4 or FABP12 or FABP9 | -
Uptake of Arachidate | ATP [cytosol] + CoA [cytosol] + eicosanoate [extracellular] -> AMP [cytosol] + eicosanoyl-CoA [cytosol] + PPi [cytosol] | several | - | - | 10518211, 20086080, 12856180, 26635907
Fatty Acid Intracellular Transport | eicosanoyl-CoA [cytosol] <-> eicosanoyl-CoA [peroxisome] | several | - | - | -
transport of eicosanoate (cytosol to extracellular) | eicosanoate [extracellular] + Na+ [extracellular] -> eicosanoate [cytosol] + Na+ [cytosol] | several | 6.2.1.- | SLC27A6 or SLC27A1 or SLC27A3 or SLC27A4 | -
transport of elaidate (cytosol to lysosome) | elaidate [lysosome] -> elaidate [cytosol] | several | - | - | -
transport of elaidate (cytosol to extracellular) | ATP [cytosol] + elaidate [cytosol] + H2O [cytosol] -> ADP [cytosol] + elaidate [extracellular] + H+ [cytosol] + Pi [cytosol] | several | - | - | 16858612
transport of elaidate (cytosol to extracellular) | elaidate [extracellular] -> elaidate [cytosol] | several | - | SLC27A6 or FABP3 or SLC27A1 or CD36 or SLC27A3 or FABP2 or FABP1 or FABP7 or FABP5 or SLC27A4 or FABP6 or FABP4 or FABP12 or FABP9 | 12856180, 12883891, 11023036, 1554704, 18021224, 4553030, 793184, 8725559, 8781017, 12739169
transport of EPA (cytosol to lysosome) | EPA [lysosome] -> EPA [cytosol] | several | - | - | -
transport of EPA (cytosol to extracellular) | ATP [cytosol] + EPA [cytosol] + H2O [cytosol] -> ADP [cytosol] + EPA [extracellular] + H+ [cytosol] + Pi [cytosol] | several | - | ABCA1 | -
transport of EPA (cytosol to extracellular) | EPA [extracellular] -> EPA [cytosol] | several | - | SLC27A6 or FABP3 or SLC27A1 or CD36 or SLC27A3 or FABP2 or FABP1 or FABP7 or FABP5 or SLC27A4 or FABP6 or FABP4 or FABP12 or FABP9 | -
transport of EPA (cytosol to nucleus) | EPA [cytosol] <-> EPA [nucleus] | several | - | - | -
transport of EPA (cytosol to endoplasmic reticulum) | EPA [cytosol] <-> EPA [endoplasmic reticulum] | several | - | - | -
transport of EPA (cytosol to peroxisome) | EPA [cytosol] <-> EPA [peroxisome] | several | - | - | -
prostaglandin-endoperoxide synthase (EPA) | EPA + H+ + NADPH + O2 -> (18R)-HEPE + H2O + NADP+ | cytosol | 1.14.99.1 | PTGS2 or PTGS1 | -
Transport (ATP-Dependent) into Extracellular Space | (18R)-HEPE [cytosol] + ATP [cytosol] + H2O [cytosol] -> (18R)-HEPE [extracellular] + ADP [cytosol] + H+ [cytosol] + Pi [cytosol] | several | 7.6.2.2 | ABCC1 or ABCC4 | 18353444, 23945567
transport of gamma-linolenate (cytosol to lysosome) | gamma-linolenate [lysosome] -> gamma-linolenate [cytosol] | several | - | - | -
transport of heneicosanoic acid (cytosol to lysosome) | heneicosanoic acid [lysosome] -> heneicosanoic acid [cytosol] | several | - | - | -
transport of heneicosanoic acid (cytosol to extracellular) | ATP [cytosol] + H2O [cytosol] + heneicosanoic acid [cytosol] -> ADP [cytosol] + H+ [cytosol] + heneicosanoic acid [extracellular] + Pi [cytosol] | several | - | - | -
transport of heneicosanoic acid (cytosol to extracellular) | heneicosanoic acid [extracellular] -> heneicosanoic acid [cytosol] | several | - | SLC27A6 or FABP3 or SLC27A1 or CD36 or SLC27A3 or FABP2 or FABP1 or FABP7 or FABP5 or SLC27A4 or FABP6 or FABP4 or FABP12 or FABP9 | -
transport of lauric acid (cytosol to lysosome) | lauric acid [lysosome] -> lauric acid [cytosol] | several | - | - | -
transport of lauric acid (cytosol to extracellular) | ATP [cytosol] + H2O [cytosol] + lauric acid [cytosol] -> ADP [cytosol] + H+ [cytosol] + lauric acid [extracellular] + Pi [cytosol] | several | - | NAE1 or AP1G1 or CA5A | 16858612
transport of lauric acid (cytosol to extracellular) | lauric acid [extracellular] -> lauric acid [cytosol] | several | - | SLC27A6 or FABP3 or SLC27A1 or CD36 or SLC27A3 or FABP2 or FABP1 or FABP7 or FABP5 or SLC27A4 or FABP6 or FABP4 or FABP12 or FABP9 | 12856180, 12883891, 11023036, 1554704, 18021224, 4553030, 793184, 8725559, 8781017, 12739169
transport of lignocerate (cytosol to lysosome) | lignocerate [lysosome] -> lignocerate [cytosol] | several | - | - | -
transport of lignocerate (cytosol to extracellular) | ATP [cytosol] + H2O [cytosol] + lignocerate [cytosol] -> ADP [cytosol] + H+ [cytosol] + lignocerate [extracellular] + Pi [cytosol] | several | - | - | 16858612
transport of lignocerate (cytosol to extracellular) | lignocerate [extracellular] -> lignocerate [cytosol] | several | - | SLC27A6 or FABP3 or SLC27A1 or CD36 or SLC27A3 or FABP2 or FABP1 or FABP7 or FABP5 or SLC27A4 or FABP6 or FABP4 or FABP12 or FABP9 | 12856180, 12883891, 11023036, 1554704, 18021224, 4553030, 793184, 8725559, 8781017, 12739169
transport of lignocerate (cytosol to extracellular) | lignocerate [extracellular] + Na+ [extracellular] -> lignocerate [cytosol] + Na+ [cytosol] | several | 6.2.1.- | SLC27A6 or SLC27A3 or SLC27A4 | -
Lignocerate Transport by FATP | ATP [cytosol] + CoA [cytosol] + lignocerate [extracellular] -> AMP [cytosol] + PPi [cytosol] + tetracosanoyl-CoA [cytosol] | several | - | SLC27A1 or SLC27A2 | -
transport of tetracosanoyl-CoA (cytosol to peroxisome) | tetracosanoyl-CoA [cytosol] <-> tetracosanoyl-CoA [peroxisome] | several | - | ABCD1 | -
transport of lignocericyl-CoA from cytosol to peroxisome | ATP [cytosol] + H2O [cytosol] + tetracosanoyl-CoA [cytosol] -> ADP [cytosol] + H+ [cytosol] + Pi [cytosol] + tetracosanoyl-CoA [peroxisome] | several | - | ABCD1 and ABCD2 | 17039367, 11248239, 18854420
transport of linoleate (cytosol to lysosome) | linoleate [lysosome] -> linoleate [cytosol] | several | - | - | -
transport of linoleate (cytosol to extracellular) | ATP [cytosol] + H2O [cytosol] + linoleate [cytosol] -> ADP [cytosol] + H+ [cytosol] + linoleate [extracellular] + Pi [cytosol] | several | - | - | 16858612
transport of linoleate (cytosol to extracellular) | linoleate [extracellular] -> linoleate [cytosol] | several | - | SLC27A6 or FABP3 or SLC27A1 or CD36 or SLC27A3 or FABP2 or FABP1 or FABP7 or FABP5 or SLC27A4 or FABP6 or FABP4 or FABP12 or FABP9 | 12883891, 12856180, 11023036, 1554704, 18021224, 4553030, 793184, 8725559, 8781017, 12739169
Uptake of Linoleic Acid | ATP [cytosol] + CoA [cytosol] + linoleate [extracellular] -> AMP [cytosol] + linoleoyl-CoA [cytosol] + PPi [cytosol] | several | - | SLC27A4 | 10518211, 20086080, 12856180, 26635907
Transport Reaction | linoleoyl-CoA [cytosol] <-> linoleoyl-CoA [endoplasmic reticulum] | several | 2.3.1.15 | - | 17466261
transport of linoleoyl-CoA (cytosol to peroxisome) | ATP [cytosol] + H2O [cytosol] + linoleoyl-CoA [cytosol] -> ADP [cytosol] + H+ [cytosol] + linoleoyl-CoA [peroxisome] + Pi [cytosol] | several | - | IDH3G or PDZD4 or ABCD1 or PNCK or SRPK3 or BCAP31 | 18619829
transport of linolenate (cytosol to lysosome) | linolenate [lysosome] -> linolenate [cytosol] | several | - | - | -
transport of margaric acid (cytosol to lysosome) | margaric acid [lysosome] -> margaric acid [cytosol] | several | - | - | -
transport of margaric acid (cytosol to extracellular) | ATP [cytosol] + H2O [cytosol] + margaric acid [cytosol] -> ADP [cytosol] + H+ [cytosol] + margaric acid [extracellular] + Pi [cytosol] | several | - | - | -
transport of margaric acid (cytosol to extracellular) | margaric acid [extracellular] -> margaric acid [cytosol] | several | - | SLC27A6 or FABP3 or SLC27A1 or CD36 or SLC27A3 or FABP2 or FABP1 or FABP7 or FABP5 or SLC27A4 or FABP6 or FABP4 or FABP12 or FABP9 | -
transport of mead acid (cytosol to lysosome) | mead acid [lysosome] -> mead acid [cytosol] | several | - | - | -
transport of mead acid (cytosol to extracellular) | ATP [cytosol] + H2O [cytosol] + mead acid [cytosol] -> ADP [cytosol] + H+ [cytosol] + mead acid [extracellular] + Pi [cytosol] | several | - | - | -
transport of mead acid (cytosol to extracellular) | mead acid [extracellular] -> mead acid [cytosol] | several | - | SLC27A6 or FABP3 or SLC27A1 or CD36 or SLC27A3 or FABP2 or FABP1 or FABP7 or FABP5 or SLC27A4 or FABP6 or FABP4 or FABP12 or FABP9 | -
transport of myristic acid (cytosol to lysosome) | myristic acid [lysosome] -> myristic acid [cytosol] | several | - | - | -
transport of myristic acid (cytosol to extracellular) | ATP [cytosol] + H2O [cytosol] + myristic acid [cytosol] -> ADP [cytosol] + H+ [cytosol] + myristic acid [extracellular] + Pi [cytosol] | several | - | - | 16858612
transport of myristic acid (cytosol to extracellular) | myristic acid [extracellular] -> myristic acid [cytosol] | several | - | SLC27A6 or FABP3 or SLC27A1 or CD36 or SLC27A3 or FABP2 or FABP1 or FABP7 or FABP5 or SLC27A4 or FABP6 or FABP4 or FABP12 or FABP9 | 12856180, 12883891, 11023036, 1554704, 18021224, 4553030, 793184, 8725559, 8781017, 12739169
Uptake of Hexadecanoate | ATP [cytosol] + CoA [cytosol] + myristic acid [extracellular] -> AMP [cytosol] + myristoyl-CoA [cytosol] + PPi [cytosol] | several | - | - | 10518211, 20086080, 12856180, 26635907
transport of nervonic acid (cytosol to lysosome) | nervonic acid [lysosome] -> nervonic acid [cytosol] | several | - | - | -
transport of nervonic acid (cytosol to extracellular) | ATP [cytosol] + H2O [cytosol] + nervonic acid [cytosol] -> ADP [cytosol] + H+ [cytosol] + nervonic acid [extracellular] + Pi [cytosol] | several | - | - | -
transport of nervonic acid (cytosol to extracellular) | nervonic acid [extracellular] -> nervonic acid [cytosol] | several | - | SLC27A6 or FABP3 or SLC27A1 or CD36 or SLC27A3 or FABP2 or FABP1 or FABP7 or FABP5 or SLC27A4 or FABP6 or FABP4 or FABP12 or FABP9 | -
transport of nervonic acid (cytosol to extracellular) | Na+ [extracellular] + nervonic acid [extracellular] -> Na+ [cytosol] + nervonic acid [cytosol] | several | 6.2.1.- | SLC27A6 or SLC27A1 or SLC27A3 or SLC27A4 | -
Transport of 15-Tetracosenoate, Diffusion | ATP [cytosol] + H2O [cytosol] + nervonic acid [extracellular] -> ADP [cytosol] + H+ [cytosol] + nervonic acid [cytosol] + Pi [cytosol] | several | - | SLC27A5 or SLC27A6 or SLC27A1 or SLC27A2 or SLC27A3 or SLC27A4 | 16868315, 17901542, 16357361, 17495600
transport of nonadecylic acid (cytosol to lysosome) | nonadecylic acid [lysosome] -> nonadecylic acid [cytosol] | several | - | - | -
transport of nonadecylic acid (cytosol to extracellular) | ATP [cytosol] + H2O [cytosol] + nonadecylic acid [cytosol] -> ADP [cytosol] + H+ [cytosol] + nonadecylic acid [extracellular] + Pi [cytosol] | several | - | ABCA1 | -
transport of nonadecylic acid (cytosol to extracellular) | nonadecylic acid [extracellular] -> nonadecylic acid [cytosol] | several | - | SLC27A6 or FABP3 or SLC27A1 or CD36 or SLC27A3 or FABP2 or FABP1 or FABP7 or FABP5 or SLC27A4 or FABP6 or FABP4 or FABP12 or FABP9 | -
transport of oleate (cytosol to lysosome) | oleate [lysosome] -> oleate [cytosol] | several | - | - | -
transport of oleate (cytosol to extracellular) | ATP [cytosol] + H2O [cytosol] + oleate [cytosol] -> ADP [cytosol] + H+ [cytosol] + oleate [extracellular] + Pi [cytosol] | several | - | ABCA1 | 16858612
transport of oleate (cytosol to extracellular) | oleate [extracellular] -> oleate [cytosol] | several | - | SLC27A6 or FABP3 or SLC27A1 or CD36 or SLC27A3 or FABP2 or FABP1 or FABP7 or FABP5 or SLC27A4 or FABP6 or FABP4 or FABP12 or FABP9 | 12883891, 12856180, 11023036, 1554704, 18021224, 4553030, 793184, 8725559, 8781017, 12739169
Uptake of Octadecenoate | ATP [cytosol] + CoA [cytosol] + oleate [extracellular] -> AMP [cytosol] + oleoyl-CoA [cytosol] + PPi [cytosol] | several | - | SLC27A4 | 10518211, 20086080, 12856180, 26635907
Fatty Acid Intracellular Transport | oleoyl-CoA [cytosol] <-> oleoyl-CoA [peroxisome] | several | - | - | -
Postulated Transport Reaction | oleoyl-CoA [cytosol] <-> oleoyl-CoA [mitochondria] | several | 2.3.1.86 | - | -
transport of oleate (cytosol to extracellular) | Na+ [extracellular] + oleate [extracellular] -> Na+ [cytosol] + oleate [cytosol] | several | 6.2.1.- | SLC27A6 or SLC27A1 or SLC27A3 or SLC27A4 | -
transport of omega-3-arachidonic acid (cytosol to lysosome) | omega-3-arachidonic acid [lysosome] -> omega-3-arachidonic acid [cytosol] | several | - | - | -
transport of omega-3-arachidonic acid (cytosol to extracellular) | ATP [cytosol] + H2O [cytosol] + omega-3-arachidonic acid [cytosol] -> ADP [cytosol] + H+ [cytosol] + omega-3-arachidonic acid [extracellular] + Pi [cytosol] | several | - | - | -
transport of omega-3-arachidonic acid (cytosol to extracellular) | omega-3-arachidonic acid [extracellular] -> omega-3-arachidonic acid [cytosol] | several | - | SLC27A6 or FABP3 or SLC27A1 or CD36 or SLC27A3 or FABP2 or FABP1 or FABP7 or FABP5 or SLC27A4 or FABP6 or FABP4 or FABP12 or FABP9 | -
transport of palmitate (cytosol to lysosome) | palmitate [lysosome] -> palmitate [cytosol] | several | - | - | -
transport of palmitolate (cytosol to lysosome) | palmitolate [lysosome] -> palmitolate [cytosol] | several | - | - | -
transport of pentadecylic acid (cytosol to lysosome) | pentadecylic acid [lysosome] -> pentadecylic acid [cytosol] | several | - | - | -
transport of pentadecylic acid (cytosol to extracellular) | ATP [cytosol] + H2O [cytosol] + pentadecylic acid [cytosol] -> ADP [cytosol] + H+ [cytosol] + pentadecylic acid [extracellular] + Pi [cytosol] | several | - | - | -
transport of pentadecylic acid (cytosol to extracellular) | pentadecylic acid [extracellular] -> pentadecylic acid [cytosol] | several | - | SLC27A6 or FABP3 or SLC27A1 or CD36 or SLC27A3 or FABP2 or FABP1 or FABP7 or FABP5 or SLC27A4 or FABP6 or FABP4 or FABP12 or FABP9 | -
transport of physeteric acid (cytosol to lysosome) | physeteric acid [lysosome] -> physeteric acid [cytosol] | several | - | - | -
transport of physeteric acid (cytosol to extracellular) | ATP [cytosol] + H2O [cytosol] + physeteric acid [cytosol] -> ADP [cytosol] + H+ [cytosol] + physeteric acid [extracellular] + Pi [cytosol] | several | - | ABCA1 | -
transport of physeteric acid (cytosol to extracellular) | physeteric acid [extracellular] -> physeteric acid [cytosol] | several | - | SLC27A6 or FABP3 or SLC27A1 or CD36 or SLC27A3 or FABP2 or FABP1 or FABP7 or FABP5 or SLC27A4 or FABP6 or FABP4 or FABP12 or FABP9 | -
transport of stearate (cytosol to lysosome) | stearate [lysosome] -> stearate [cytosol] | several | - | - | -
transport of stearate (cytosol to extracellular) | ATP [cytosol] + H2O [cytosol] + stearate [cytosol] -> ADP [cytosol] + H+ [cytosol] + Pi [cytosol] + stearate [extracellular] | several | - | ABCA1 | 16858612
transport of stearate (cytosol to extracellular) | stearate [extracellular] -> stearate [cytosol] | several | - | SLC27A6 or FABP3 or SLC27A1 or CD36 or SLC27A3 or FABP2 or FABP1 or FABP7 or FABP5 or SLC27A4 or FABP6 or FABP4 or FABP12 or FABP9 | 12883891, 12856180, 11023036, 1554704, 18021224, 4553030, 793184, 8725559, 8781017, 12739169
transport of stearate (cytosol to extracellular) | Na+ [extracellular] + stearate [extracellular] -> Na+ [cytosol] + stearate [cytosol] | several | 6.2.1.- | SLC27A1 or SLC27A3 or SLC27A4 | -
Uptake of Octadecanoate (N-C18:0) | ATP [cytosol] + CoA [cytosol] + stearate [extracellular] -> AMP [cytosol] + PPi [cytosol] + stearoyl-CoA [cytosol] | several | - | - | 10518211, 20086080, 12856180, 26635907
Fatty Acid Intracellular Transport | stearoyl-CoA [cytosol] <-> stearoyl-CoA [peroxisome] | several | 2.4.3.7 | - | -
transport of stearoyl-CoA from cytosol to peroxisomes | ATP [cytosol] + H2O [cytosol] + stearoyl-CoA [cytosol] -> ADP [cytosol] + H+ [cytosol] + Pi [cytosol] + stearoyl-CoA [peroxisome] | several | - | ABCD1 | 10856709, 9063439, 11257506
transport of stearidonic acid (cytosol to lysosome) | stearidonic acid [lysosome] -> stearidonic acid [cytosol] | several | - | SLC27A5 | -
transport of stearidonic acid (cytosol to extracellular) | ATP [cytosol] + H2O [cytosol] + stearidonic acid [cytosol] -> ADP [cytosol] + H+ [cytosol] + Pi [cytosol] + stearidonic acid [extracellular] | several | - | - | -